De Novo Pyrimidine Synthesis|YgfZ in an organism or community that the file does not name
Subsystem of AAA023D18Balanced (celawson87/reverseEcology), a genome-scale metabolic model of an organism or community that the file does not name. It holds 4 reactions and 2 genes.

1. (S)-Dihydroorotate:oxygen oxidoreductase, EC 1.3.3.1, 1.3.99.11
   O2 + S-Dihydroorotate -> H2O2 + Orotate  (cytoplasm)
   Genes: unknown gene and kb|g.236152.CDS.680

2. dihydoorotic acid dehydrogenase (quinone8), EC 1.3.3.1
   Ubiquinone-8 + S-Dihydroorotate -> Ubiquinol-8 + Orotate  (cytoplasm)
   Genes: unknown gene and kb|g.236152.CDS.680

3. Orotidine-5'-phosphate:pyrophosphate phosphoribosyltransferase, EC 2.4.2.10
   PPi + Orotidylic acid -> PRPP + Orotate  (cytoplasm)
   Genes: kb|g.236152.CDS.37

4. dihydroorotic acid (menaquinone-8), EC 1.3.3.1
   Menaquinone 8 + S-Dihydroorotate -> Menaquinol 8 + Orotate  (cytoplasm)
   Genes: unknown gene and kb|g.236152.CDS.680

Genes: kb|g.236152.CDS.680, kb|g.236152.CDS.37